Pathway: RNA degradation - Providencia stuartii BE2467
KEGG pathway psta03018
Organism: Providencia stuartii BE2467 (Prokaryotes > Bacteria > Enterobacteria > Providencia)
Derived from the reference map by orthology, which does not show that the pathway is active here.
Only part of this genome's gene assignments is listed here.
Class: Genetic Information Processing > Folding, sorting and degradation

The correct processing, quality control and turnover of cellular RNA molecules are critical to many aspects in the expression of genetic information. In eukaryotes, two major pathways of mRNA decay exist and both pathways are initiated by poly(A) shortening of the mRNA. In the 5' to 3' pathway, this is followed by decapping which then permits the 5' to 3' exonucleolytic degradation of transcripts. In the 3' to 5' pathway, the exosome, a large multisubunit complex, plays a key role. The exosome exists in archaeal cells, too. In bacteria, endoribonuclease E, a key enzyme involved in RNA decay and processing, organizes a protein complex called degradosome. RNase E or R interacts with the phosphate-dependent exoribonuclease polynucleotide phosphorylase, DEAD-box helicases, and additional factors in the RNA-degrading complex.

## Genes
BGK56_13925: 6-phosphofructokinase [K00850; EC 2.7.1.11]
BGK56_04175: RNA degradosome polyphosphate kinase [K00937; EC 2.7.4.1]
BGK56_15150: polyribonucleotide nucleotidyltransferase [K00962; EC 2.7.7.8]
BGK56_07985: polynucleotide adenylyltransferase [K00970; EC 2.7.7.19]
BGK56_07905: phosphopyruvate hydratase [K01689; EC 4.2.1.11]
BGK56_10985: ATP-dependent DNA helicase RecG [K03654; EC 5.6.2.4]
BGK56_14765: ATP-dependent DNA helicase RecQ [K03654; EC 5.6.2.4]
BGK56_14555: ATP-dependent RNA helicase RhlB [K03732; EC 5.6.2.7]
BGK56_15965: chaperonin GroL [K04077; EC 5.6.1.7]
BGK56_15160: DEAD/DEAH family ATP-dependent RNA helicase [K05592; EC 5.6.2.7]
BGK56_05045: ribonuclease E [K08300; EC 3.1.26.12]
BGK56_18815: ATP-dependent RNA helicase RhlE [K11927; EC 5.6.2.7]
BGK56_14890: ribonuclease R [K12573; EC 3.1.13.1]
